1203566.0 (lanl/friendlyNets): superpathway of branched chain amino acid biosynthesis
Organism: Corynebacterium sp. KPL1859
3 reactions.
The model file names no subsystems; reactions are grouped by the subsystem or pathway that their identifiers have in BiGG, VMH, KEGG or MetaCyc, so a group may be only a fragment of its pathway.

1. rxn45899_c0
   L-Threonine → 2-Aminobut-2-enoate + H2O  (cytosol)

2. rxn47659_c0
   2-Aminobut-2-enoate → 2-iminiobutanoate  (cytosol)

3. rxn43798_c0, EC 3.5.99.10
   H2O + 2-iminiobutanoate → NH3 + 2-Oxobutyrate  (cytosol)